L-arginine biosynthesis II (acetyl cycle) in an organism or community that the file does not name
Subsystem of Generated by homology with MetaCyc database (JunGeng/Microbiota-D3), a genome-scale metabolic model of an organism or community that the file does not name. It holds 5 reactions and 6 genes.

1. acetylornithine aminotransferase;acetylornithine transaminase;N-acetylornithine aminotransferase (ACETYLORNTRANSAM-RXN), EC 2.6.1.11
   2-oxoglutarate + N-acetyl-L-ornithine <=> N-acetyl-L-glutamate 5-semialdehyde + L-glutamate  (system)
   Genes: YP_007824398.1

2. carbamoyl phosphate synthase;carbamoyl-phosphate synthetase;carbamoyl phosphate synthetase;glutamine-dependent carbamoyl-phosphate synthase;carbamoyl-phosphate synthase (glutamine-hydrolysing) (CARBPSYN-RXN), EC 6.3.5.5
   2 ATP + L-glutamine + hydrogencarbonate + H2O => 2 ADP + carbamoyl phosphate + L-glutamate + 2 H+ + phosphate  (system)
   Genes: YP_007824368.1 or YP_007824369.1

3. L-ornithine carbamoyltransferase;ornithine carbamoyltransferase, catabolic (ORNCARBAMTRANSFER-RXN), EC 2.1.3.3
   carbamoyl phosphate + L-ornithine <=> L-citrulline + H+ + phosphate  (system)
   Genes: YP_007824399.1

4. arginosuccinate synthetase;argininosuccinate synthase (ARGSUCCINSYN-RXN), EC 6.3.4.5
   ATP + L-aspartate + L-citrulline => AMP + L-arginino-succinate + diphosphate + H+  (system)
   Genes: YP_007823989.1

5. argininosuccinate lyase;argininosuccinase (ARGSUCCINLYA-RXN), EC 4.3.2.1
   L-arginino-succinate <=> L-arginine + fumarate  (system)
   Genes: YP_007824004.1

Genes: YP_007823989.1, YP_007824004.1, YP_007824398.1, YP_007824368.1, YP_007824369.1, YP_007824399.1